One subsystem of bin_010 (David-Lee86/min-com-choc), a genome-scale metabolic model of an organism or community that the file does not name: 4 reactions and 2 genes.

reaction | equation | compartment | EC | gene rule | PMID
10-Formyltetrahydrofolate amidohydrolase | an N10-formyltetrahydrofolate + H2O => a tetrahydrofolate + formate + H+ | cytosol | - | bin_010_contig13_78643_79488_- | -
formaldehyde thf binding | formaldehyde + a tetrahydrofolate => a 5,10-methylenetetrahydrofolate + H2O | cytosol | - | - | -
5,10-methylenetetrahydrofolate:NADP+ oxidoreductase | a 5,10-methylenetetrahydrofolate + NADP+ <=> a 5,10-methenyltetrahydrofolate + NADPH | cytosol | - | bin_010_contig21_62725_63246_- | -
5,10-Methenyltetrahydrofolate 5-hydrolase(decyclizing) | a 5,10-methenyltetrahydrofolate + H2O <=> an N10-formyltetrahydrofolate + H+ | cytosol | - | bin_010_contig21_62725_63246_- | -

Genes: bin_010_contig13_78643_79488_-, bin_010_contig21_62725_63246_-

Subsystem: formaldehyde oxidation VII (THF pathway)